Pseudomonas_SEED_model (Devlin-Moyer/macaw): Valine, leucine and isoleucine biosynthesis
Organism: Pseudomonas putida KT2440
8 reactions and 6 genes.
The model file names no subsystems; reactions are grouped by the subsystem or pathway that their identifiers have in BiGG, VMH, KEGG or MetaCyc, so a group may be only a fragment of its pathway.

- Pyruvate + L-Valine <=> L-Alanine + 3-Methyl-2-oxobutanoate in the cytosol_0. L-Valine:pyruvate aminotransferase (EC 2.6.1.66), encoded by PP_4692.
- H2O + Acetyl-CoA + 3-Methyl-2-oxobutanoate => CoA + H+ + 2-Isopropylmalate in the cytosol_0. acetyl CoA 3 methyl 2 oxobutanoate C acetyltransferase thioester hydrolysing carboxymethyl forming (EC 2.3.3.13, 4.1.3.12), encoded by PP_1025.
- 2-Isopropylmalate <=> H2O + 2-Isopropylmaleate in the cytosol_0. 2-Isopropylmalate hydro-lyase (EC 4.2.1.33), encoded by PP_1986 or PP_1985 or (PP_1986 and PP_1985).
- 3-Isopropylmalate <=> H2O + 2-Isopropylmaleate in the cytosol_0. 3-Isopropylmalate hydro-lyase (EC 4.2.1.33), encoded by PP_1986 or PP_1985 or (PP_1985 and PP_1986).
- NAD + 3-Isopropylmalate <=> NADH + H+ + 2-isopropyl-3-oxosuccinate in the cytosol_0. 3-Isopropylmalate:NAD+ oxidoreductase (EC 1.1.1.85), encoded by PP_1988 or PP_1988.
- H+ + 2-isopropyl-3-oxosuccinate => CO2 + 4MOP in the cytosol_0. 2-Oxo-4-methyl-3-carboxypentanoate decarboxylation, encoded by PP_1988.
- 2,3-Dihydroxy-3-methylvalerate => H2O + 3MOP in the cytosol_0. 2 3 Dihydroxy 3 methylpentanoate hydro lyase (EC 4.2.1.9), encoded by PP_5128.
- NADH + CO2 + 2-Oxobutyrate <=> NAD + D-erythro-3-Methylmalate in the cytosol_0. 2R 3S 3 methylmalate NAD plus oxidoreductase (EC 1.1.1.85), encoded by PP_1988.